2702.458 (emmamglass/bacterialvaginosis_interactions): Fructose and mannose metabolism
Organism: Gardnerella vaginalis
7 reactions and 8 genes.
The model file names no subsystems; reactions are grouped by the subsystem or pathway that their identifiers have in BiGG, VMH, KEGG or MetaCyc, so a group may be only a fragment of its pathway.
Identifiers like ful:C4N20_04100 are KEGG genes, often of other species, which seem to stand in for this genome's matching genes.

- D-Mannose1-phosphate + GTP -> GDP-mannose + PPi in the cytosol. Mannose-1-Phosphate Guanylyltransferase (EC 2.7.7.13), encoded by ful:C4N20_04100.
- D-Mannose1-phosphate <-> D-mannose-6-phosphate in the cytosol. D-Mannose 6-phosphate 1,6-phosphomutase (EC 5.4.2.8), encoded by fsl:EJO69_03760 or actz:CWT12_07370.
- D-Fructose + ATP <-> ADP + H+ + 6-O-phosphonato-beta-D-fructofuranose in the cytosol. ATP:D-fructose 6-phosphotransferase (EC 2.7.1.1, 2.7.1.4), encoded by gvh:HMPREF9231_0350.
- L-Fuculose1-phosphate <-> Glycerone-phosphate + L-Lactaldehyde in the cytosol. L-Fuculose-1-Phosphate Lactaldehyde-Lyase (EC 4.1.2.17), encoded by rpne:NCTC8284_00979.
- D-fructose-1-phosphate <-> D-Glyceraldehyde + Glycerone-phosphate in the cytosol. D-Fructose 1-phosphate D-glyceraldehyde-3-phosphate-lyase (EC 4.1.2.13), encoded by gvg:HMPREF0421_20056.
- L-Fuconate -> 2-Dehydro-3-deoxy-L-fuconate + H2O in the cytosol. L-Fuconate hydro-lyase (EC 4.2.1.68), encoded by gvg:HMPREF0421_20695.
- L-Fucose + NAD <-> L-Fucono-1,5-lactone + NADH + H+ in the cytosol. L-fucose:NAD+ 1-oxidoreductase (EC 1.1.1.122), encoded by gvg:HMPREF0421_20694.